One subsystem of SRR22360819_bin.26 (ParkinsonLab/Chicken_microbiome), a genome-scale metabolic model of an organism or community that the file does not name: 7 reactions and 1 gene.

1. L-Aspartate:2-oxoglutarate aminotransferase, EC 2.6.1.1
   2-Oxoglutarate + L-Aspartate <-> L-Glutamate + Oxaloacetate  (cytosol)
   Genes: k141_179117_10718_9567

2. L-Phenylalanine:2-oxoglutarate aminotransferase, EC 2.6.1.1, 2.6.1.57, 2.6.1.27
   2-Oxoglutarate + L-Phenylalanine <-> L-Glutamate + Phenylpyruvate  (cytosol)
   Genes: k141_179117_10718_9567

3. L-Tyrosine:2-oxoglutarate aminotransferase, EC 2.6.1.1
   2-Oxoglutarate + L-Tyrosine <-> L-Glutamate + p-hydroxyphenylpyruvate  (cytosol)
   Genes: k141_179117_10718_9567

4. L-Cysteine:2-oxoglutarate aminotransferase, EC 2.6.1.1
   2-Oxoglutarate + L-Cysteine <-> L-Glutamate + Mercaptopyruvate  (cytosol)
   Genes: k141_179117_10718_9567

5. L-Cysteate:2-oxoglutarate aminotransferase, EC 2.6.1.1
   2-Oxoglutarate + L-Cysteate <-> L-Glutamate + 3-Sulfopyruvate  (cytosol)
   Genes: k141_179117_10718_9567

6. 3-Sulfino-L-alanine:2-oxoglutarate aminotransferase, EC 2.6.1.1
   2-Oxoglutarate + 3-Sulfinoalanine <-> L-Glutamate + 3-Sulfinopyruvate  (cytosol)
   Genes: k141_179117_10718_9567

7. L-erythro-4-Hydroxyglutamate:2-oxoglutarate aminotransferase, EC 2.6.1.1
   2-Oxoglutarate + (2S,4R)-2-amino-4-hydroxypentanedioate <-> L-Glutamate + (2R)-2-hydroxy-4-oxopentanedioate  (cytosol)
   Genes: k141_179117_10718_9567

Subsystem: TCA cycle VIII (Chlamydia)